# Ether lipid metabolism - Burkholderia sp. CCGE1003
KEGG pathway bgf00565
Organism: Burkholderia sp. CCGE1003 (Prokaryotes > Bacteria > Betaproteobacteria > Burkholderia)
Derived from the reference map by orthology, which does not show that the pathway is active here.
Class: Metabolism > Lipid metabolism

## Reactions
  O-1-Alk-1-enyl-2-acyl-sn-glycero-3-phosphoethanolamine => 1-Alkenyl-2-acylglycerol. O-1-Alk-1-enyl-2-acyl-sn-glycero-3-phosphoethanolamine + H2O <=> 1-Alkenyl-2-acylglycerol + Ethanolamine phosphate (R07381, EC 3.1.4.3). Catalysed by phospholipase C: BC1003_1060, BC1003_5854, BC1003_5353, BC1003_4789.
  O-1-Alk-1-enyl-2-acyl-sn-glycero-3-phosphoethanolamine => 2-Acyl-1-(1-alkenyl)-sn-glycero-3-phosphate. O-1-Alk-1-enyl-2-acyl-sn-glycero-3-phosphoethanolamine + H2O <=> 2-Acyl-1-(1-alkenyl)-sn-glycero-3-phosphate + Ethanolamine (R07385, EC 3.1.4.4). Catalysed by phospholipase D1/2: BC1003_3660.
